Cysteine and methionine metabolism in Gardnerella vaginalis
Subsystem of 2702.333 (emmamglass/bacterialvaginosis_interactions), a genome-scale metabolic model of Gardnerella vaginalis. It holds 20 reactions and 18 genes.
The model file names no subsystems; reactions are grouped by the subsystem or pathway that their identifiers have in BiGG, VMH, KEGG or MetaCyc, so a group may be only a fragment of its pathway.
Gene identifiers with a prefix, such as gva:HMPREF0424_0141, appear to be sequence matches in KEGG and can belong to other species.

reaction | equation | compartment | EC | gene rule | PMID
rxn33981_c: Homoserine O-Succinyltransferase | Succinyl-CoA + L-Homoserine → O-Succinyl-L-homoserine + CoA | cytosol | 2.3.1.46 | gva:HMPREF0424_0141 | -
rxn01303_c: Acetyl-CoA:L-homoserine O-acetyltransferase | Acetyl-CoA + L-Homoserine → O-Acetyl-L-homoserine + CoA | cytosol | 2.3.1.31 | gva:HMPREF0424_0141 | -
rxn35281_c: O-Acetyl-L-Homoserine:Hydrogen Sulfide S-(3-Amino-3-Carboxypropyl)Transferase | H2S + O-Acetyl-L-homoserine → Acetate + Homocysteine | cytosol | 2.5.1.49, 4.2.99.10 | gva:HMPREF0424_0640 | -
rxn35284_c: 5-Methyltetrahydropteroyltriglutamate---Homocysteine S-Methyltransferase | 5-Methyltetrahydropteroyltri-L-glutamate + Homocysteine → Tetrahydropteroyltri-L-glutamate + L-Methionine | cytosol | 2.1.1.14 | gva:HMPREF0424_0934 | -
rxn28979_c: Methionine Adenosyltransferase | L-Methionine + H2O + ATP → S-Adenosyl-L-methionine + Phosphate + PPi + H+ | cytosol | 2.5.1.6 | gva:HMPREF0424_0913 or geq:CG018_04705 | -
rxn35283_c: DNA (cytosine-5-)-methyltransferase | DNA cytosine + S-Adenosyl-L-methionine ⇌ DNA 5-methylcytosine + S-Adenosyl-homocysteine + H+ | cytosol | 2.1.1.37 | ank:AnaeK_3948 | -
rxn00143_c: S-Adenosyl-L-homocysteine homocysteinylribohydrolase | H2O + S-Adenosyl-homocysteine ⇌ S-Ribosylhomocysteine + Adenine | cytosol | 3.2.2.9 | gva:HMPREF0424_0220 | -
rxn30734_c: 5'-methylthioadenosine nucleosidase | 5-Methylthioadenosine + H2O ⇌ 5-Methylthio-D-ribose + Adenine | cytosol | 3.2.2.16, 3.2.2.9 | gva:HMPREF0424_0220 | -
rxn14169_c: S-(5-deoxy-D-ribos-5-yl)-L-homocysteine homocysteine-lyase[(4S)-4,5-dihydroxypentan-2,3-dione-forming] | S-Ribosylhomocysteine → N-(3-Oxododecanoyl)homoserine lactone + Homocysteine | cytosol | 4.4.1.21 | gva:HMPREF0424_1054 | -
rxn35345_c: 5-Methyltetrahydrofolate:L-homocysteine S-methyltransferase | Homocysteine + 5-Methyltetrahydrofolate ⇌ L-Methionine + Tetrahydrofolate | cytosol | 2.1.1.13 | daa:AKL17_2636 | -
rxn02228_c: 3-Mercaptolactate:NAD+ oxidoreductase | 3-Mercaptolactate + NAD ⇌ NADH + H+ + Mercaptopyruvate | cytosol | 1.1.1.27 | gva:HMPREF0424_0663 | -
rxn34671_c: CGT | Mercaptopyruvate + L-Glutamate ⇌ L-Cysteine + 2-Oxoglutarate | cytosol | 2.6.1.1, 2.6.1.3 | gva:HMPREF0424_1220 | -
rxn33740_c: L-Cysteate:2-oxoglutarate aminotransferase | L-Cysteate + 2-Oxoglutarate ⇌ 3-Sulfopyruvate + L-Glutamate | cytosol | 2.6.1.1 | gva:HMPREF0424_1220 | -
rxn33295_c: 3-Sulfino-L-Alanine:2-Oxoglutarate Aminotransferase | 3-Sulfinoalanine + 2-Oxoglutarate ⇌ 3-Sulfinopyruvate + L-Glutamate | cytosol | 2.6.1.1 | gva:HMPREF0424_1220 | -
rxn04934_c: (R)-2-hydroxyacid:NAD+ oxidoreductase | (2R)-3-Sulfolactate + NAD ⇌ NADH + H+ + 3-Sulfopyruvate | cytosol | 1.1.1.272, 1.1.1.337 | gva:HMPREF0424_0584 | -
rxn00426_c: L-Serine hydro-lyase (deaminating) | L-Serine ⇌ Dehydroalanine + H2O | cytosol | 4.3.1.17 | gva:HMPREF0424_0569 | -
rxn27109_c: Serine Acetyltransferase | Acetyl-CoA + L-Serine ⇌ O-Acetyl-L-serine + CoA | cytosol | 2.3.1.30 | mpl:Mpal_1220 or gvh:HMPREF9231_0552 | -
rxn32343_c: Cysteine Synthase | H2S + O-Acetyl-L-serine → Acetate + L-Cysteine | cytosol | 2.5.1.47, 2.5.1.65 | gva:HMPREF0424_0549 or pfla:Pflav_073950 | -
rxn28988_c: Putrescine Aminopropyltransferase | S-Adenosylmethioninamine + Putrescine ⇌ Spermidine + H+ + 5-Methylthioadenosine | cytosol | 2.5.1.16 | dat:HRM2_06250 | -
rxn34576_c: S-Adenosylmethioninamine:Spermidine 3-Aminopropyltransferase | Spermine + H+ + 5-Methylthioadenosine ⇌ Spermidine + S-Adenosylmethioninamine | cytosol | 2.5.1.16, 2.5.1.22 | dat:HRM2_06250 | -

Genes: gva:HMPREF0424_1054, gva:HMPREF0424_0141, gva:HMPREF0424_1220, gva:HMPREF0424_0913, geq:CG018_04705, gva:HMPREF0424_0934, gva:HMPREF0424_0663, gva:HMPREF0424_0569, mpl:Mpal_1220, gvh:HMPREF9231_0552, gva:HMPREF0424_0549, pfla:Pflav_073950, gva:HMPREF0424_0220, ank:AnaeK_3948, daa:AKL17_2636, gva:HMPREF0424_0584, gva:HMPREF0424_0640, dat:HRM2_06250